iYL1228 strain model KP12778: Arginine and Proline Metabolism
Organism: Klebsiella pneumoniae strain KP12778
35 reactions and 40 genes.

1. Acetylornithine deacetylase (ACODA), EC 3.5.1.14, 3.5.1.16
   N2-Acetyl-L-ornithine + H2O → Acetate + Ornithine  (cytosol)
   Genes: argE

2. Ornithine carbamoyltransferase (OCBT), EC 2.1.3.3
   Carbamoyl phosphate + Ornithine ⇌ L-Citrulline + H+ + Phosphate  (cytosol)
   Genes: argI

3. Argininosuccinate synthase (ARGSS), EC 6.3.4.5
   L-Aspartate + ATP C10H12N5O13P3 + L-Citrulline → AMP C10H12N5O7P + N(omega)-(L-Arginino)succinate + H+ + Diphosphate  (cytosol)
   Genes: argG or argH

4. Argininosuccinate lyase (ARGSL), EC 4.3.2.1
   N(omega)-(L-Arginino)succinate ⇌ L-Arginine + Fumarate  (cytosol)
   Genes: argG or argH

5. Arginine succinyltransferase (AST), EC 2.3.1.109
   L-Arginine + Succinyl-CoA → CoA + H+ + N2-Succinyl-L-arginine  (cytosol)
   Genes: astA or KPN_01494

6. Succinylarginine dihydrolase (SADH), EC 3.5.3.23
   2 H2O + 2 H+ + N2-Succinyl-L-arginine → CO2 + 2 Ammonium + N2-Succinyl-L-ornithine  (cytosol)
   Genes: KPN_01496 or astB

7. Succinylornithine transaminase (SOTA), EC 2.6.1.81
   2-Oxoglutarate + N2-Succinyl-L-ornithine → L-Glutamate + N2-Succinyl-L-glutamate 5-semialdehyde  (cytosol)
   Genes: argD or KPN_01493 or argD

8. N-acetylglutamate synthase (ACGS), EC 2.3.1.1
   Acetyl-CoA + L-Glutamate → N-Acetyl-L-glutamate + CoA + H+  (cytosol)
   Genes: argA

9. Acetylglutamate kinase (ACGK), EC 2.7.2.8
   N-Acetyl-L-glutamate + ATP C10H12N5O13P3 → N-Acetyl-L-glutamyl 5-phosphate + ADP C10H12N5O10P2  (cytosol)
   Genes: argB

10. N-acetyl-g-glutamyl-phosphate reductase (AGPR), EC 1.2.1.38
   N-Acetyl-L-glutamate 5-semialdehyde + NADP+ + Phosphate ⇌ N-Acetyl-L-glutamyl 5-phosphate + H+ + NADPH  (cytosol)
   Genes: argC

11. Acetylornithine transaminase (ACOTA), EC 2.6.1.11
   N2-Acetyl-L-ornithine + 2-Oxoglutarate ⇌ N-Acetyl-L-glutamate 5-semialdehyde + L-Glutamate  (cytosol)
   Genes: argD or KPN_01493 or argD

12. N-acetylornithine deacetylase (NACODA)
   N-Acetyl-L-glutamate 5-semialdehyde + H2O → Acetate + L-Glutamate 5-semialdehyde  (cytosol)
   Genes: argE

13. L-glutamate 5-semialdehyde dehydratase (spontaneous) (G5SADs)
   L-Glutamate 5-semialdehyde → 1-Pyrroline-5-carboxylate + H2O + H+  (cytosol)
   Genes: KPN_SPONT

14. 1-pyrroline-5-carboxylate dehydrogenase (P5CD), EC 1.2.1.88, 1.5.1.12
   1-Pyrroline-5-carboxylate + 2 H2O + NAD+ → L-Glutamate + H+ + NADH  (cytosol)
   Genes: putA

15. Glutamate 5-kinase (GLU5K), EC 2.7.2.11
   ATP C10H12N5O13P3 + L-Glutamate → ADP C10H12N5O10P2 + L-Glutamate 5-phosphate  (cytosol)
   Genes: proB

16. Glutamate-5-semialdehyde dehydrogenase (G5SD), EC 1.2.1.41
   L-Glutamate 5-phosphate + H+ + NADPH → L-Glutamate 5-semialdehyde + NADP+ + Phosphate  (cytosol)
   Genes: proA

17. Pyrroline-5-carboxylate reductase (P5CR), EC 1.5.1.2
   1-Pyrroline-5-carboxylate + 2 H+ + NADPH → NADP+ + L-Proline  (cytosol)
   Genes: proC

18. Proline dehydrogenase (PROD2), EC 1.5.-.-, 1.5.99.8
   FAD + L-Proline → 1-Pyrroline-5-carboxylate + FADH2 + H+  (cytosol)
   Genes: putA

19. Ornithine Decarboxylase (ORNDC), EC 4.1.1.17
   H+ + Ornithine → CO2 + Putrescine  (cytosol)
   Genes: speC

20. Putrescine Transaminase (PTRCTA), EC 2.6.1.29, 2.6.1.82
   2-Oxoglutarate + Putrescine → 4-Aminobutanal + L-Glutamate  (cytosol)
   Genes: ygjG

21. Aminobutyraldehyde dehydrogenase (ABUTD), EC 1.2.1.-, 1.2.1.19, 1.2.1.3
   4-Aminobutanal + H2O + NAD+ → 4-Aminobutanoate + 2 H+ + NADH  (cytosol)
   Genes: ydcW

22. 4-aminobutyrate transaminase (ABTA), EC 2.6.1.19
   4-Aminobutanoate + 2-Oxoglutarate → L-Glutamate + Succinic semialdehyde  (cytosol)
   Genes: gabT or KPN_03825

23. Succinate-semialdehyde dehydrogenase (NADP) (SSALy), EC 1.2.1.16, 1.2.1.79
   H2O + NADP+ + Succinic semialdehyde → 2 H+ + NADPH + Succinate  (cytosol)
   Genes: gabD or KPN_04772

24. Spermidine synthase (SPMS), EC 2.5.1.16
   S-Adenosylmethioninamine + Putrescine → 5-Methylthioadenosine + H+ + Spermidine  (cytosol)
   Genes: speE

25. Methylthioadenosine nucleosidase (MTAN), EC 3.2.2.16, 3.2.2.9
   5-Methylthioadenosine + H2O → 5-Methylthio-D-ribose + Adenine  (cytosol)
   Genes: pfs

26. Glutathionylspermidine synthetase (GSPMDS), EC 6.3.1.8, 6.3.1.9
   ATP C10H12N5O13P3 + Reduced glutathione + Spermidine → ADP C10H12N5O10P2 + Glutathionylspermidine + H+ + Phosphate  (cytosol)
   Genes: gss

27. Glutathionylspermidine amidase (GSPMDA), EC 3.5.1.-, 3.5.1.78
   Glutathionylspermidine + H2O → Reduced glutathione + Spermidine  (cytosol)
   Genes: gss

28. Spermidine acetyltransferase (SPMDAT1), EC 2.3.1.57
   Acetyl-CoA + Spermidine → N1-Acetylspermidine + CoA + H+  (cytosol)
   Genes: speG

29. Spermidine acetyltransferase (N8) (SPMDAT2), EC 2.3.1.57, 2.6.1.29
   Acetyl-CoA + Spermidine → CoA + H+ + N8-Acetylspermidine  (cytosol)
   Genes: speG

30. Adenosylmethionine decarboxylase (ADMDC), EC 4.1.1.50
   S-Adenosyl-L-methionine + H+ → S-Adenosylmethioninamine + CO2  (cytosol)
   Genes: speD

31. Agmatinase (AGMT), EC 3.5.3.11
   Agmatine + H2O → Putrescine + Urea CH4N2O  (cytosol)
   Genes: speB

32. Aminopeptidase (pro-gly) (AMPTASEPG)
   H2O + L-Prolinylglycine → Glycine + L-Proline  (cytosol)
   Genes: pepN or pepB or pepD or pepA

33. Arginine decarboxylase (ARGDCpp), EC 4.1.1.19
   L-Arginine + H+ → Agmatine + CO2  (periplasm)
   Genes: speA

34. Carbamoyl-phosphate synthase (glutamine-hydrolysing) (CBPS), EC 6.3.5.5
   2 ATP C10H12N5O13P3 + L-Glutamine + H2O + Bicarbonate → 2 ADP C10H12N5O10P2 + Carbamoyl phosphate + L-Glutamate + 2 H+ + Phosphate  (cytosol)
   Genes: carA or carB

35. Succinylglutamate desuccinylase (SGDS), EC 3.5.1.96
   H2O + N2-Succinyl-L-glutamate → L-Glutamate + Succinate  (cytosol)
   Genes: astE or KPN_01497

Genes: gabT, KPN_03825, ydcW, argB, argA, argE, argD, KPN_01493, speD, speB, argC, pepN, pepB, pepD, pepA, speA, argG, argH, astA, KPN_01494, carA, carB, KPN_SPONT, proA, proB, gss, pfs, argI, speC, putA, proC, ygjG, KPN_01496, astB, astE, KPN_01497, speG, speE, gabD, KPN_04772